Path2Models BMID000000140379: Vitamin B6 metabolism
Organism: Bacillus subtilis (strain BSn5)
16 reactions and 9 genes.
The model assigns no subsystems; reactions are grouped by the KEGG pathway of their KEGG reaction, so a group may be only a fragment of its pathway. Arrows are two-way because the pipeline did not curate directions.

reaction | equation | compartment | EC | gene rule | PMID
ATP:pyridoxal 5'-phosphotransferase | H(+) + pyridoxamine 5'-phosphate(1-) + ADP <-> ATP + pyridoxaminium(1+) | intracellular | 2.7.1.35 | BSn5_09995 or MetaCyc_GHCY_2017_MONOMER | -
pyridoxamine-5'-phosphate phosphohydrolase | H2O + pyridoxamine 5'-phosphate(1-) <-> pyridoxaminium(1+) + phosphate | intracellular | 3.1.3.74 | BSn5_09995 | -
ATP:pyridoxine 5'-phosphotransferase | H(+) + pyridoxine 5'-phosphate(2-) + ADP <-> ATP + pyridoxine | intracellular | 2.7.1.-, 2.7.1.35 | BSn5_09995 or MetaCyc_GHCY_2017_MONOMER | -
pyridoxine-5'-phosphate phosphohydrolase | H2O + pyridoxine 5'-phosphate(2-) <-> pyridoxine + phosphate | intracellular | 3.1.3.74 | BSn5_09995 | -
R07406 | 2 H(+) + (2S)-2-amino-3-oxo-4-(phosphonatooxy)butanoate <-> 3-ammonio-2-oxopropyl phosphate(1-) + CO(2) | intracellular | 1.1.1.262 | - | -
pyridoxine 5'-phosphate synthase | H(+) + 2 H2O + pyridoxine 5'-phosphate(2-) + phosphate <-> 3-ammonio-2-oxopropyl phosphate(1-) + 1-deoxy-D-xylulose 5-phosphate(2-) | intracellular | 2.6.99.2 | - | -
Pyridoxamine-5'-phosphate:oxygen oxidoreductase (deaminating) | H2O + pyridoxamine 5'-phosphate(1-) + dioxygen <-> NH4(+) + pyridoxal 5'-phosphate + hydrogen peroxide | intracellular | 1.4.3.5 | - | -
Pyridoxal 5-phosphate synthase | H(+) + pyridoxal 5'-phosphate + 3 H2O + L-glutamate + phosphate <-> D-ribulose 5-phosphate(2-) + L-glutamine zwitterion + D-glyceraldehyde 3-phosphate | intracellular | 4.3.3.6 | BSn5_11615 or BSn5_11610 | -
ATP:pyridoxal 5'-phosphotransferase | H(+) + pyridoxal 5'-phosphate + ADP <-> ATP + pyridoxal | intracellular | 2.7.1.35 | BSn5_09995 or MetaCyc_GHCY_2017_MONOMER | -
pyridoxal-5'-phosphate phosphohydrolase | pyridoxal + phosphate <-> pyridoxal 5'-phosphate + H2O | intracellular | 3.1.3.74 | BSn5_09995 | -
Pyridoxine 5-phosphate:oxygen oxidoreductase | dioxygen + pyridoxine 5'-phosphate(2-) <-> pyridoxal 5'-phosphate + hydrogen peroxide | intracellular | 1.4.3.5 | - | -
O-Phospho-4-hydroxy-L-threonine phospho-lyase (adding water) | H2O + 4-(phosphonooxy)-L-threonine <-> 4-hydroxy-L-threonine + phosphate | intracellular | 4.2.3.1 | BSn5_07015 | -
O-Phospho-4-hydroxy-L-threonine:2-oxoglutarate aminotransferase | 2-oxoglutarate + 4-(phosphonooxy)-L-threonine <-> (R)-3-hydroxy-2-oxo-4-(phosphonatoooxy)butanoate + L-glutamate | intracellular | 2.6.1.52 | BSn5_16885 or MetaCyc_GHCY_3460_MONOMER | -
4-phospho-D-erythronate:NAD+ 2-oxidoreductase | H(+) + NADH(2-) + (R)-3-hydroxy-2-oxo-4-(phosphonatoooxy)butanoate <-> 4-O-phosphonato-D-erythronate(3-) + NAD(+) | intracellular | 1.1.1.290 | MetaCyc_GHCY_403_MONOMER | -
D-erythrose 4-phosphate:NAD+ oxidoreductase | H2O + D-erythrose 4-phosphate(2-) + NAD(+) <-> 2 H(+) + NADH(2-) + 4-O-phosphonato-D-erythronate(3-) | intracellular | 1.2.1.72 | MetaCyc_GHCY_1062_MONOMER | -
NAD-dependent threonine 4-phosphate dehydrogenase | 2 H(+) + NADH(2-) + (2S)-2-amino-3-oxo-4-(phosphonatooxy)butanoate <-> 4-(phosphonooxy)-L-threonine + NAD(+) | intracellular | 1.1.1.262 | - | -